Glycerophospholipid metabolism in Clostridium sp. SY8519
Subsystem of KBase model GCF_000270305.1, a genome-scale metabolic model of Clostridium sp. SY8519. It holds 85 reactions and 12 genes.
The model file names no subsystems; reactions are grouped by the subsystem or pathway that their identifiers have in BiGG, VMH, KEGG or MetaCyc, so a group may be only a fragment of its pathway.

reaction | equation | compartment | EC | gene rule | PMID
Lysophospholipase L1 (2-acylglycerophosphoethanolamine, n-C16:1) (periplasm) | H2O + 1-Acyl-sn-glycero-3-phosphoethanolamine hexadec-9-enoyl <=> H+ + Glycerophosphoethanolamine + hexadecenoate | cytosol | 3.1.1.5 | CXIVA_RS05355 | -
Lysophospholipase L2 (2-acylglycerophosphoethanolamine, n-C12:0) | H2O + 2-Acyl-sn-glycero-3-phosphoethanolamine dodecanoyl <=> H+ + Glycerophosphoethanolamine + ddca | cytosol | 3.1.1.5 | CXIVA_RS05355 | -
Lysophospholipase L1 (2-acylglycerophosphoethanolamine, n-C18:1) (periplasm) | H2O + L-2-Lysophosphatidylethanolamine <=> H+ + Glycerophosphoethanolamine + octadecenoate | cytosol | 3.1.1.5 | CXIVA_RS05355 | -
Lysophospholipase L2 (2-acylglycerophosphoethanolamine, n-C16:0) | H2O + 2-Acyl-sn-glycero-3-phosphoethanolamine (n-C16:0) <=> H+ + Palmitate + Glycerophosphoethanolamine | cytosol | 3.1.1.5 | CXIVA_RS05355 | -
Lysophospholipase L1 (2-acylglycerophosphotidate, n-C16:0) (periplasm) | H2O + 1-hexadecanoyl-sn-glycerol 3-phosphate <=> 2 H+ + Glycerol-3-phosphate + Palmitate | cytosol | 3.1.1.5 | CXIVA_RS05355 | -
Lysophospholipase L2 (2-acylglycerophosphotidate, n-C12:0) | H2O + 2-dodecanoyl-sn-glycerol 3-phosphate <=> 2 H+ + Glycerol-3-phosphate + ddca | cytosol | 3.1.1.5 | CXIVA_RS05355 | -
Lysophospholipase L1 (2-acylglycerophosphotidate, n-C12:0) (periplasm) | H2O + 1-dodecanoyl-sn-glycerol 3-phosphate <=> H+ + Glycerol-3-phosphate + ddca | cytosol | 3.1.1.5 | CXIVA_RS05355 | -
Lysophospholipase L2 (2-acylglycerophosphotidate, n-C18:1) | H2O + 2-octadec-11-enoyl-sn-glycerol 3-phosphate <=> 2 H+ + Glycerol-3-phosphate + octadecenoate | cytosol | 3.1.1.5 | CXIVA_RS05355 | -
Lysophospholipase L1 (2-acylglycerophosphotidate, n-C18:1) (periplasm) | H2O + 1-octadec-11-enoyl-sn-glycerol 3-phosphate <=> 2 H+ + Glycerol-3-phosphate + octadecenoate | cytosol | 3.1.1.5 | CXIVA_RS05355 | -
sn-Glycerol-3-phosphate:NADP+ 2-oxidoreductase | NADP + Glycerol-3-phosphate <=> NADPH + H+ + Glycerone-phosphate | cytosol | 1.1.1.94 | CXIVA_RS10585 | -
sn-Glycerol-3-phosphate:NAD+ 2-oxidoreductase | NAD + Glycerol-3-phosphate <=> NADH + H+ + Glycerone-phosphate | cytosol | 1.1.1.8, 1.1.1.94 | CXIVA_RS10585 | -
glycerol-3-phosphate acyltransferase (C18:0) | H+ + Glycerol-3-phosphate + Octadecanoyl-ACP => ACP + 1-octadecanoyl-sn-glycerol 3-phosphate | cytosol | 2.3.1.15 | CXIVA_RS10445 and CXIVA_RS10580 | -
Lysophospholipase L1 (2-acylglycerophosphotidate, n-C18:0) (periplasm) | H2O + 1-octadecanoyl-sn-glycerol 3-phosphate <=> H+ + Glycerol-3-phosphate + ocdca | cytosol | 3.1.1.5 | CXIVA_RS05355 | -
Phosphatidylglycerol synthase (n-C16:0) | Glycerol-3-phosphate + CDP-1,2-dihexadecanoylglycerol <=> CMP + Phosphatidylglycerophosphate dihexadecanoyl | cytosol | 2.7.8.5 | CXIVA_RS11510 | -
phosphatidylglycerol phosphate phosphatase (n-C16:0) | H2O + Phosphatidylglycerophosphate dihexadecanoyl => Phosphate + H+ + Phosphatidylglycerol dihexadecanoyl | cytosol | 3.1.3.27 | CXIVA_RS04530 | -
Phosphatidylglycerol synthase (n-C18:1) | Glycerol-3-phosphate + CDP-1,2-dioctadec-11-enoylglycerol <=> CMP + Phosphatidylglycerophosphate dioctadec-11-enoyl | cytosol | 2.7.8.5 | CXIVA_RS11510 | -
phosphatidylglycerol phosphate phosphatase (n-C18:1) | H2O + Phosphatidylglycerophosphate dioctadec-11-enoyl => Phosphate + H+ + Phosphatidylglycerol dioctadec-11-enoyl | cytosol | 3.1.3.27 | CXIVA_RS04530 | -
Lysophospholipase L2 (2-acylglycerophosphotidate, n-C18:0) | H2O + 2-octadecanoyl-sn-glycerol 3-phosphate <=> 2 H+ + Glycerol-3-phosphate + ocdca | cytosol | 3.1.1.5 | CXIVA_RS05355 | -
Lysophospholipase L2 (2-acylglycerophosphotidate, n-C16:1) | H2O + 2-hexadec-9-enoyl-sn-glycerol 3-phosphate <=> 2 H+ + Glycerol-3-phosphate + hexadecenoate | cytosol | 3.1.1.5 | CXIVA_RS05355 | -
glycerol-3-phosphate acyltransferase (C12:0) | Glycerol-3-phosphate + Dodecanoyl-ACP => ACP + 1-dodecanoyl-sn-glycerol 3-phosphate | cytosol | 2.3.1.15 | CXIVA_RS10445 and CXIVA_RS10580 | -
1-tetradecanoyl-sn-glycerol 3-phosphate O-acyltransferase (n-C12:0) | H+ + Dodecanoyl-ACP + 1-dodecanoyl-sn-glycerol 3-phosphate => ACP + 1,2-didodecanoyl-sn-glycerol 3-phosphate | cytosol | 2.3.1.51 | CXIVA_RS04500 | -
CDP-diacylglycerol synthetase (n-C12:0) | CTP + 1,2-didodecanoyl-sn-glycerol 3-phosphate <=> PPi + H+ + CDP-1,2-didodecanoylglycerol | cytosol | 2.7.7.41 | CXIVA_RS11815 | -
Phosphatidylglycerol synthase (n-C12:0) | Glycerol-3-phosphate + CDP-1,2-didodecanoylglycerol <=> CMP + Phosphatidylglycerophosphate didodecanoyl | cytosol | 2.7.8.5 | CXIVA_RS11510 | -
phosphatidylglycerol phosphate phosphatase (n-C14:0) | H2O + Phosphatidylglycerophosphate didodecanoyl => Phosphate + H+ + Phosphatidylglycerol didodecanoyl | cytosol | 3.1.3.27 | CXIVA_RS04530 | -
Phosphatidylglycerol synthase (n-C18:0) | Glycerol-3-phosphate + CDP-1,2-dioctadecanoylglycerol <=> CMP + Phosphatidylglycerophosphate dioctadecanoyl | cytosol | 2.7.8.5 | CXIVA_RS11510 | -
phosphatidylglycerol phosphate phosphatase (n-C18:0) | H2O + Phosphatidylglycerophosphate dioctadecanoyl => Phosphate + H+ + Phosphatidylglycerol dioctadecanoyl | cytosol | 3.1.3.27 | CXIVA_RS04530 | -
Lysophospholipase L2 (2-acylglycerophosphotidate, n-C16:0) | H2O + 2-hexadecanoyl-sn-glycerol 3-phosphate <=> 2 H+ + Glycerol-3-phosphate + Palmitate | cytosol | 3.1.1.5 | CXIVA_RS05355 | -
glycerol-3-phosphate acyltransferase (C14:0) | Glycerol-3-phosphate + Myristoyl-ACP => ACP + 1-tetradecanoyl-sn-glycerol 3-phosphate | cytosol | 2.3.1.15 | CXIVA_RS10445 and CXIVA_RS10580 | -
1-tetradecanoyl-sn-glycerol 3-phosphate O-acyltransferase (n-C14:0) | H+ + Myristoyl-ACP + 1-tetradecanoyl-sn-glycerol 3-phosphate => ACP + 1,2-ditetradecanoyl-sn-glycerol 3-phosphate | cytosol | 2.3.1.51 | CXIVA_RS04500 | -
CDP-diacylglycerol synthetase (n-C14:0) | CTP + 1,2-ditetradecanoyl-sn-glycerol 3-phosphate <=> PPi + H+ + CDP-1,2-ditetradecanoylglycerol | cytosol | 2.7.7.41 | CXIVA_RS11815 | -
Phosphatidylglycerol synthase (n-C14:0) | Glycerol-3-phosphate + CDP-1,2-ditetradecanoylglycerol <=> CMP + Phosphatidylglycerophosphate ditetradecanoyl | cytosol | 2.7.8.5 | CXIVA_RS11510 | -
phosphatidylglycerol phosphate phosphatase (n-C14:0) | H2O + Phosphatidylglycerophosphate ditetradecanoyl => Phosphate + H+ + Phosphatidylglycerol ditetradecanoyl | cytosol | 3.1.3.27 | CXIVA_RS04530 | -
Lysophospholipase L1 (2-acylglycerophosphotidate, n-C14:0) (periplasm) | H2O + 1-tetradecanoyl-sn-glycerol 3-phosphate <=> H+ + Glycerol-3-phosphate + Myristic acid | cytosol | 3.1.1.5 | CXIVA_RS05355 | -
glycerol-3-phosphate acyltransferase (C18:1) | 2 H+ + Glycerol-3-phosphate + Octadecenoyl-ACP => ACP + 1-octadec-11-enoyl-sn-glycerol 3-phosphate | cytosol | 2.3.1.15 | CXIVA_RS10445 and CXIVA_RS10580 | -
1-octadec-7-enoyl-sn-glycerol 3-phosphate O-acyltransferase (n-C18:1) | H+ + Octadecenoyl-ACP + 1-octadec-11-enoyl-sn-glycerol 3-phosphate => ACP + 1,2-dioctadec-11-enoyl-sn-glycerol 3-phosphate | cytosol | 2.3.1.51 | CXIVA_RS04500 | -
CDP-diacylglycerol synthetase (n-C18:1) | CTP + 1,2-dioctadec-11-enoyl-sn-glycerol 3-phosphate <=> PPi + H+ + CDP-1,2-dioctadec-11-enoylglycerol | cytosol | 2.7.7.41 | CXIVA_RS11815 | -
Phosphatidylglycerol synthase (n-C14:1) | Glycerol-3-phosphate + CDP-1,2-ditetradec-7-enoylglycerol <=> CMP + Phosphatidylglycerophosphate ditetradec-7-enoyl | cytosol | 2.7.8.5 | CXIVA_RS11510 | -
phosphatidylglycerol phosphate phosphatase (n-C14:1) | H2O + Phosphatidylglycerophosphate ditetradec-7-enoyl => Phosphate + H+ + Phosphatidylglycerol ditetradec-7-enoyl | cytosol | 3.1.3.27 | CXIVA_RS04530 | -
sn-Glycero-3-phosphoethanolamine glycerophosphohydrolase | H2O + Glycerophosphoethanolamine <=> H+ + Glycerol-3-phosphate + Aminoethanol | cytosol | 3.1.4.2, 3.1.4.46 | CXIVA_RS10650 and CXIVA_RS03105 and CXIVA_RS13200 | -
CTP:sn-glycerol-3-phosphate cytidylyltransferase | CTP + Glycerol-3-phosphate <=> PPi + CDPglycerol | cytosol | 2.7.7.39 | CXIVA_RS00650 | -
Lysophospholipase L2 (2-acylglycerophosphotidate, n-C14:0) | H2O + 2-tetradecanoyl-sn-glycerol 3-phosphate <=> 2 H+ + Glycerol-3-phosphate + Myristic acid | cytosol | 3.1.1.5 | CXIVA_RS05355 | -
glycerol-3-phosphate acyltransferase (C14:1) | 2 H+ + Glycerol-3-phosphate + Tetradecenoyl-ACP => ACP + 1-tetradec-7-enoyl-sn-glycerol 3-phosphate | cytosol | 2.3.1.15 | CXIVA_RS10445 and CXIVA_RS10580 | -
Lysophospholipase L1 (2-acylglycerophosphotidate, n-C14:1) (periplasm) | H2O + 1-tetradec-7-enoyl-sn-glycerol 3-phosphate => 2 H+ + Glycerol-3-phosphate + tetradecenoate | cytosol | 3.1.1.5 | CXIVA_RS05355 | -
glycerol-3-phosphate acyltransferase (C16:1) | 2 H+ + Glycerol-3-phosphate + Hexadecenoyl-ACP => ACP + 1-hexadec-9-enoyl-sn-glycerol 3-phosphate | cytosol | 2.3.1.15 | CXIVA_RS10445 and CXIVA_RS10580 | -
1-hexadec-7-enoyl-sn-glycerol 3-phosphate O-acyltransferase (n-C16:1) | H+ + Hexadecenoyl-ACP + 1-hexadec-9-enoyl-sn-glycerol 3-phosphate => ACP + 1,2-dihexadec-9-enoyl-sn-glycerol 3-phosphate | cytosol | 2.3.1.51 | CXIVA_RS04500 | -
CDP-diacylglycerol synthetase (n-C16:1) | CTP + 1,2-dihexadec-9-enoyl-sn-glycerol 3-phosphate <=> PPi + H+ + CDP-1,2-dihexadec-9-enoylglycerol | cytosol | 2.7.7.41 | CXIVA_RS11815 | -
Phosphatidylglycerol synthase (n-C16:1) | Glycerol-3-phosphate + CDP-1,2-dihexadec-9-enoylglycerol <=> CMP + Phosphatidylglycerophosphate dihexadec-9-enoyl | cytosol | 2.7.8.5 | CXIVA_RS11510 | -
phosphatidylglycerol phosphate phosphatase (n-C16:1) | H2O + Phosphatidylglycerophosphate dihexadec-9-enoyl => Phosphate + H+ + Phosphatidylglycerol dihexadec-9-enoyl | cytosol | 3.1.3.27 | CXIVA_RS04530 | -
Lysophospholipase L1 (2-acylglycerophosphotidate, n-C16:1) (periplasm) | H2O + 1-hexadec-9-enoyl-sn-glycerol 3-phosphate <=> 2 H+ + Glycerol-3-phosphate + hexadecenoate | cytosol | 3.1.1.5 | CXIVA_RS05355 | -
glycerol-3-phosphate acyltransferase (C16:0) | 2 H+ + Glycerol-3-phosphate + Palmitoyl-ACP => ACP + 1-hexadecanoyl-sn-glycerol 3-phosphate | cytosol | 2.3.1.15 | CXIVA_RS10445 and CXIVA_RS10580 | -
1-hexadecanoyl-sn-glycerol 3-phosphate O-acyltransferase (n-C16:0) | H+ + Palmitoyl-ACP + 1-hexadecanoyl-sn-glycerol 3-phosphate => ACP + 1,2-dihexadecanoyl-sn-glycerol 3-phosphate | cytosol | 2.3.1.51 | CXIVA_RS04500 | -
CDP-diacylglycerol synthetase (n-C16:0) | CTP + 1,2-dihexadecanoyl-sn-glycerol 3-phosphate <=> PPi + H+ + CDP-1,2-dihexadecanoylglycerol | cytosol | 2.7.7.41 | CXIVA_RS11815 | -
Lysophospholipase L1 (2-acylglycerophosphoglycerol, n-C16:1) (periplasm) | H2O + 1-Acyl-sn-glycero-3-phosphoglycerol hexadec-9-enoyl <=> H+ + Glycerophosphoglycerol + hexadecenoate | cytosol | 3.1.1.5 | CXIVA_RS05355 | -
Glycerophosphodiester phosphodiesterase (Glycerophosphoglycerol) | H2O + Glycerophosphoglycerol => H+ + Glycerol-3-phosphate + Glycerol | cytosol | 3.1.4.46 | CXIVA_RS10650 and CXIVA_RS13200 and CXIVA_RS03105 | -
Lysophospholipase L2 (2-acylglycerophosphoglycerol, n-C12:0) | H2O + 2-Acyl-sn-glycero-3-phosphoglycerol dodecanoyl <=> H+ + ddca + Glycerophosphoglycerol | cytosol | 3.1.1.5 | CXIVA_RS05355 | -
Lysophospholipase L1 (2-acylglycerophosphoethanolamine, n-C12:0) (periplasm) | H2O + 1-Acyl-sn-glycero-3-phosphoethanolamine dodecanoyl <=> H+ + Glycerophosphoethanolamine + ddca | cytosol | 3.1.1.5 | CXIVA_RS05355 | -
Lysophospholipase L2 (2-acylglycerophosphoethanolamine, n-C18:1) | H2O + 2-Acyl-sn-glycero-3-phosphoethanolamine octadec-11-enoyl <=> H+ + Glycerophosphoethanolamine + octadecenoate | cytosol | 3.1.1.5 | CXIVA_RS05355 | -
Lysophospholipase L2 (2-acylglycerophosphoethanolamine, n-C14:0) | H2O + 2-Acyl-sn-glycero-3-phosphoethanolamine tetradecanoyl <=> H+ + Glycerophosphoethanolamine + Myristic acid | cytosol | 3.1.1.5 | CXIVA_RS05355 | -
Lysophospholipase L2 (2-acylglycerophosphoethanolamine, n-C18:0) | H2O + 2-Acyl-sn-glycero-3-phosphoethanolamine (n-C18:0) <=> H+ + Glycerophosphoethanolamine + ocdca | cytosol | 3.1.1.5 | CXIVA_RS05355 | -
Lysophospholipase L1 (2-acylglycerophosphoethanolamine, n-C14:0) (periplasm) | H2O + 1-Acyl-sn-glycero-3-phosphoethanolamine tetradecanoyl <=> H+ + Glycerophosphoethanolamine + Myristic acid | cytosol | 3.1.1.5 | CXIVA_RS05355 | -
Lysophospholipase L1 (2-acylglycerophosphoethanolamine, n-C16:0) (periplasm) | H2O + 1-Acyl-sn-glycero-3-phosphoethanolamine hexadecanoyl <=> H+ + Palmitate + Glycerophosphoethanolamine | cytosol | 3.1.1.5 | CXIVA_RS05355 | -
Lysophospholipase L1 (2-acylglycerophosphoglycerol, n-C16:0) (periplasm) | H2O + 1-Acyl-sn-glycero-3-phosphoglycerol hexadecanoyl <=> H+ + Palmitate + Glycerophosphoglycerol | cytosol | 3.1.1.5 | CXIVA_RS05355 | -
Lysophospholipase L2 (2-acylglycerophosphoglycerol, n-C16:0) | H2O + 2-Acyl-sn-glycero-3-phosphoglycerol hexadecanoyl <=> H+ + Palmitate + Glycerophosphoglycerol | cytosol | 3.1.1.5 | CXIVA_RS05355 | -
Lysophospholipase L1 (2-acylglycerophosphoglycerol, n-C18:0) (periplasm) | H2O + 1-Acyl-sn-glycero-3-phosphoglycerol octadecanoyl <=> H+ + ocdca + Glycerophosphoglycerol | cytosol | 3.1.1.5 | CXIVA_RS05355 | -
Lysophospholipase L2 (2-acylglycerophosphoglycerol, n-C18:0) | H2O + 2-Acyl-sn-glycero-3-phosphoglycerol octadecanoyl <=> H+ + ocdca + Glycerophosphoglycerol | cytosol | 3.1.1.5 | CXIVA_RS05355 | -
Phospholipase A2 (phosphatidylethanolamine, n-C18:0) (periplasm) | 3 H+ + ocdca + L-2-Lysophosphatidylethanolamine => H2O + phosphatidylethanolamine dioctadecanoyl | cytosol | 3.1.1.4 | - | -
Lysophospholipase L1 (2-acylglycerophosphoglycerol, n-C14:1) (periplasm) | H2O + 1-Acyl-sn-glycero-3-phosphoglycerol tetradec-7-enoyl <=> H+ + Glycerophosphoglycerol + tetradecenoate | cytosol | 3.1.1.5 | CXIVA_RS05355 | -
Lysophospholipase L2 (2-acylglycerophosphoglycerol, n-C14:0) | H2O + 2-Acyl-sn-glycero-3-phosphoglycerol tetradecanoyl <=> H+ + Glycerophosphoglycerol + Myristic acid | cytosol | 3.1.1.5 | CXIVA_RS05355 | -
Lysophospholipase L2 (2-acylglycerophosphoglycerol, n-C18:1) | H2O + 2-Acyl-sn-glycero-3-phosphoglycerol octadec-11-enoyl <=> H+ + Glycerophosphoglycerol + octadecenoate | cytosol | 3.1.1.5 | CXIVA_RS05355 | -
Lysophospholipase L1 (2-acylglycerophosphoglycerol, n-C12:0) (periplasm) | H2O + 1-Acyl-sn-glycero-3-phosphoglycerol dodecanoyl <=> H+ + ddca + Glycerophosphoglycerol | cytosol | 3.1.1.5 | CXIVA_RS05355 | -
Lysophospholipase L1 (2-acylglycerophosphoglycerol, n-C14:0) (periplasm) | H2O + 1-Acyl-sn-glycero-3-phosphoglycerol tetradecanoyl <=> H+ + Glycerophosphoglycerol + Myristic acid | cytosol | 3.1.1.5 | CXIVA_RS05355 | -
Lysophospholipase L1 (2-acylglycerophosphoglycerol, n-C18:1) (periplasm) | H2O + 1-Acyl-sn-glycero-3-phosphoglycerol octadec-11-enoyl <=> H+ + Glycerophosphoglycerol + octadecenoate | cytosol | 3.1.1.5 | CXIVA_RS05355 | -
Lysophospholipase L2 (2-acylglycerophosphoglycerol, n-C16:1) | H2O + 2-Acyl-sn-glycero-3-phosphoglycerol hexadec-9-enoyl <=> H+ + Glycerophosphoglycerol + hexadecenoate | cytosol | 3.1.1.5 | CXIVA_RS05355 | -
Lysophospholipase L2 (2-acylglycerophosphoethanolamine, n-C16:1) | H2O + 2-Acyl-sn-glycero-3-phosphoethanolamine hexadec-9-enoyl <=> H+ + Glycerophosphoethanolamine + hexadecenoate | cytosol | 3.1.1.5 | CXIVA_RS05355 | -
Lysophospholipase L1 (2-acylglycerophosphoethanolamine, n-C14:1) (periplasm) | H2O + 1-Acyl-sn-glycero-3-phosphoethanolamine tetradec-7-enoyl <=> H+ + Glycerophosphoethanolamine + tetradecenoate | cytosol | 3.1.1.5 | CXIVA_RS05355 | -
1-tetradec-7-enoyl-sn-glycerol 3-phosphate O-acyltransferase (n-C14:1) | H+ + Tetradecenoyl-ACP + 1-tetradec-7-enoyl-sn-glycerol 3-phosphate => ACP + 1,2-ditetradec-7-enoyl-sn-glycerol 3-phosphate | cytosol | 2.3.1.51 | CXIVA_RS04500 | -
CDP-diacylglycerol synthetase (n-C14:1) | CTP + 1,2-ditetradec-7-enoyl-sn-glycerol 3-phosphate <=> PPi + H+ + CDP-1,2-ditetradec-7-enoylglycerol | cytosol | 2.7.7.41 | CXIVA_RS11815 | -
1-octadecanoyl-sn-glycerol 3-phosphate O-acyltransferase (n-C18:0) | 2 H+ + Octadecanoyl-ACP + 1-octadecanoyl-sn-glycerol 3-phosphate => ACP + 1,2-dioctadecanoyl-sn-glycerol 3-phosphate | cytosol | 2.3.1.51 | CXIVA_RS04500 | -
CDP-diacylglycerol synthetase (n-C18:0) | CTP + 1,2-dioctadecanoyl-sn-glycerol 3-phosphate <=> PPi + H+ + CDP-1,2-dioctadecanoylglycerol | cytosol | 2.7.7.41 | CXIVA_RS11815 | -
Phosphatidate phosphatase (n-C18:0) | H2O + 1,2-dioctadecanoyl-sn-glycerol 3-phosphate => Phosphate + H+ + 1,2-Diacyl-sn-glycerol dioctadecanoyl | cytosol | 3.1.3.4 | - | -
sn-Glycero-3-phosphocholine glycerophosphohydrolase | H2O + Glycerophosphocholine => H+ + Glycerol-3-phosphate + Choline | cytosol | 3.1.4.2, 3.1.4.46 | CXIVA_RS10650 and CXIVA_RS03105 and CXIVA_RS13200 | -
Lysophospholipase L2 (2-acylglycerophosphoglycerol, n-C14:1) | H2O + 2-Acyl-sn-glycero-3-phosphoglycerol tetradec-7-enoyl => H+ + Glycerophosphoglycerol + tetradecenoate | cytosol | 3.1.1.5 | CXIVA_RS05355 | -
Lysophospholipase L2 (2-acylglycerophosphoethanolamine, n-C14:1) | H2O + 2-Acyl-sn-glycero-3-phosphoethanolamine tetradec-7-enoyl => H+ + Glycerophosphoethanolamine + tetradecenoate | cytosol | 3.1.1.5 | CXIVA_RS05355 | -
Lysophospholipase L1 (2-acylglycerophosphoethanolamine, n-C18:0) (periplasm) | H2O + H+ + L-2-Lysophosphatidylethanolamine => Glycerophosphoethanolamine + ocdca | cytosol | 3.1.1.5 | CXIVA_RS05355 | -
Lysophospholipase L2 (2-acylglycerophosphotidate, n-C14:1) | H2O + 2-tetradec-7-enoyl-sn-glycerol 3-phosphate => 2 H+ + Glycerol-3-phosphate + tetradecenoate | cytosol | 3.1.1.5 | CXIVA_RS05355 | -